Model Exported from COBRA Toolbox (emilpaulitz/PCM): Lightreactions (part 6 of 52)
Organism: an organism or community that the file does not name
1629 reactions and 110 genes.

- H2O, water [chloroplast] + Adenosine 5-triphosphate [chloroplast] + 3 H+, proton [chloroplast] + 0.032 prot_G01667 [chloroplast] + 0.00481268 prot_G01697 [chloroplast] + 0.0162728 prot_G01708 [chloroplast] + 0.00463818 prot_G01715 [chloroplast] + 0.0328775 prot_G01716 [chloroplast] + 0.0149979 prot_P56759 [chloroplast] -> Adenosine 5-diphosphate [chloroplast] + Orthophosphate [chloroplast] + 4 H+, proton [thylakoidLumen]. ATPase (reversible) (EC 3.6.3.14), encoded by ATSah_0_CG10060 and ATSah_0_CG10160 and ATSah_0_CG10280 and ATSah_0_CG10810 and ATSah_0_CG11400 and AtCg00130.
- Adenosine 5-diphosphate [chloroplast] + Orthophosphate [chloroplast] + 4 H+, proton [thylakoidLumen] + 0.00481268 prot_G01586 [chloroplast] + 0.0162728 prot_G01638 [chloroplast] + 0.0328775 prot_G01660 [chloroplast] + 0.0320114 prot_G01710 [chloroplast] + 0.00463818 prot_G01715 [chloroplast] + 0.0149979 prot_P56759 [chloroplast] -> H2O, water [chloroplast] + Adenosine 5-triphosphate [chloroplast] + 3 H+, proton [chloroplast]. ATPase (EC 3.6.3.14), encoded by ATSah_0_CG10050 and ATSah_0_CG10170 and ATSah_0_CG10290 and ATSah_0_CG10800 and ATSah_0_CG11400 and AtCg00130.
- H2O, water [chloroplast] + Adenosine 5-triphosphate [chloroplast] + 3 H+, proton [chloroplast] + 0.00481268 prot_G01586 [chloroplast] + 0.0162728 prot_G01638 [chloroplast] + 0.0328775 prot_G01660 [chloroplast] + 0.0320114 prot_G01710 [chloroplast] + 0.00463818 prot_G01715 [chloroplast] + 0.0149979 prot_P56759 [chloroplast] -> Adenosine 5-diphosphate [chloroplast] + Orthophosphate [chloroplast] + 4 H+, proton [thylakoidLumen]. ATPase (reversible) (EC 3.6.3.14), encoded by ATSah_0_CG10050 and ATSah_0_CG10170 and ATSah_0_CG10290 and ATSah_0_CG10800 and ATSah_0_CG11400 and AtCg00130.
- Adenosine 5-diphosphate [chloroplast] + Orthophosphate [chloroplast] + 4 H+, proton [thylakoidLumen] + 0.0162728 prot_G01638 [chloroplast] + 0.0328775 prot_G01660 [chloroplast] + 0.032 prot_G01667 [chloroplast] + 0.00481268 prot_G01697 [chloroplast] + 0.00463818 prot_G01715 [chloroplast] + 0.0149979 prot_P56759 [chloroplast] -> H2O, water [chloroplast] + Adenosine 5-triphosphate [chloroplast] + 3 H+, proton [chloroplast]. ATPase (EC 3.6.3.14), encoded by ATSah_0_CG10050 and ATSah_0_CG10170 and ATSah_0_CG10280 and ATSah_0_CG10810 and ATSah_0_CG11400 and AtCg00130.
- H2O, water [chloroplast] + Adenosine 5-triphosphate [chloroplast] + 3 H+, proton [chloroplast] + 0.0162728 prot_G01638 [chloroplast] + 0.0328775 prot_G01660 [chloroplast] + 0.032 prot_G01667 [chloroplast] + 0.00481268 prot_G01697 [chloroplast] + 0.00463818 prot_G01715 [chloroplast] + 0.0149979 prot_P56759 [chloroplast] -> Adenosine 5-diphosphate [chloroplast] + Orthophosphate [chloroplast] + 4 H+, proton [thylakoidLumen]. ATPase (reversible) (EC 3.6.3.14), encoded by ATSah_0_CG10050 and ATSah_0_CG10170 and ATSah_0_CG10280 and ATSah_0_CG10810 and ATSah_0_CG11400 and AtCg00130.
- Adenosine 5-diphosphate [chloroplast] + Orthophosphate [chloroplast] + 4 H+, proton [thylakoidLumen] + 0.0162728 prot_G01655 [chloroplast] + 0.00481268 prot_G01697 [chloroplast] + 0.0320114 prot_G01710 [chloroplast] + 0.00463818 prot_G01715 [chloroplast] + 0.0328775 prot_G01716 [chloroplast] + 0.0149979 prot_P56759 [chloroplast] -> H2O, water [chloroplast] + Adenosine 5-triphosphate [chloroplast] + 3 H+, proton [chloroplast]. ATPase (EC 3.6.3.14), encoded by ATSah_0_CG10160 and ATSah_0_CG10280 and ATSah_0_CG10290 and ATSah_0_CG10520 and ATSah_0_CG11400 and AtCg00130.
- H2O, water [chloroplast] + Adenosine 5-triphosphate [chloroplast] + 3 H+, proton [chloroplast] + 0.0162728 prot_G01655 [chloroplast] + 0.00481268 prot_G01697 [chloroplast] + 0.0320114 prot_G01710 [chloroplast] + 0.00463818 prot_G01715 [chloroplast] + 0.0328775 prot_G01716 [chloroplast] + 0.0149979 prot_P56759 [chloroplast] -> Adenosine 5-diphosphate [chloroplast] + Orthophosphate [chloroplast] + 4 H+, proton [thylakoidLumen]. ATPase (reversible) (EC 3.6.3.14), encoded by ATSah_0_CG10160 and ATSah_0_CG10280 and ATSah_0_CG10290 and ATSah_0_CG10520 and ATSah_0_CG11400 and AtCg00130.
- Adenosine 5-diphosphate [chloroplast] + Orthophosphate [chloroplast] + 4 H+, proton [thylakoidLumen] + 0.0162728 prot_G01708 [chloroplast] + 0.0320114 prot_G01710 [chloroplast] + 0.00463818 prot_G01715 [chloroplast] + 0.0328775 prot_G01716 [chloroplast] + 0.00481268 prot_G01720 [chloroplast] + 0.0149979 prot_P56759 [chloroplast] -> H2O, water [chloroplast] + Adenosine 5-triphosphate [chloroplast] + 3 H+, proton [chloroplast]. ATPase (EC 3.6.3.14), encoded by ATSah_0_CG10060 and ATSah_0_CG10160 and ATSah_0_CG10290 and ATSah_0_CG10720 and ATSah_0_CG11400 and AtCg00130.
- H2O, water [chloroplast] + Adenosine 5-triphosphate [chloroplast] + 3 H+, proton [chloroplast] + 0.0162728 prot_G01708 [chloroplast] + 0.0320114 prot_G01710 [chloroplast] + 0.00463818 prot_G01715 [chloroplast] + 0.0328775 prot_G01716 [chloroplast] + 0.00481268 prot_G01720 [chloroplast] + 0.0149979 prot_P56759 [chloroplast] -> Adenosine 5-diphosphate [chloroplast] + Orthophosphate [chloroplast] + 4 H+, proton [thylakoidLumen]. ATPase (reversible) (EC 3.6.3.14), encoded by ATSah_0_CG10060 and ATSah_0_CG10160 and ATSah_0_CG10290 and ATSah_0_CG10720 and ATSah_0_CG11400 and AtCg00130.
- Adenosine 5-diphosphate [chloroplast] + Orthophosphate [chloroplast] + 4 H+, proton [thylakoidLumen] + 0.0162728 prot_G01585 [chloroplast] + 0.032 prot_G01667 [chloroplast] + 0.0328775 prot_G01682 [chloroplast] + 0.00463818 prot_G01715 [chloroplast] + 0.00481268 prot_G01720 [chloroplast] + 0.0149979 prot_P56759 [chloroplast] -> H2O, water [chloroplast] + Adenosine 5-triphosphate [chloroplast] + 3 H+, proton [chloroplast]. ATPase (EC 3.6.3.14), encoded by ATSah_0_CG10350 and ATSah_0_CG10720 and ATSah_0_CG10810 and ATSah_0_CG11390 and ATSah_0_CG11400 and AtCg00130.
- H2O, water [chloroplast] + Adenosine 5-triphosphate [chloroplast] + 3 H+, proton [chloroplast] + 0.0162728 prot_G01585 [chloroplast] + 0.032 prot_G01667 [chloroplast] + 0.0328775 prot_G01682 [chloroplast] + 0.00463818 prot_G01715 [chloroplast] + 0.00481268 prot_G01720 [chloroplast] + 0.0149979 prot_P56759 [chloroplast] -> Adenosine 5-diphosphate [chloroplast] + Orthophosphate [chloroplast] + 4 H+, proton [thylakoidLumen]. ATPase (reversible) (EC 3.6.3.14), encoded by ATSah_0_CG10350 and ATSah_0_CG10720 and ATSah_0_CG10810 and ATSah_0_CG11390 and ATSah_0_CG11400 and AtCg00130.
- Adenosine 5-diphosphate [chloroplast] + Orthophosphate [chloroplast] + 4 H+, proton [thylakoidLumen] + 0.00481268 prot_G01697 [chloroplast] + 0.0162728 prot_G01708 [chloroplast] + 0.00463818 prot_G01715 [chloroplast] + 0.0328775 prot_G01716 [chloroplast] + 0.032 prot_G01736 [chloroplast] + 0.0149979 prot_P56759 [chloroplast] -> H2O, water [chloroplast] + Adenosine 5-triphosphate [chloroplast] + 3 H+, proton [chloroplast]. ATPase (EC 3.6.3.14), encoded by ATSah_0_CG10060 and ATSah_0_CG10160 and ATSah_0_CG10280 and ATSah_0_CG10730 and ATSah_0_CG11400 and AtCg00130.
- H2O, water [chloroplast] + Adenosine 5-triphosphate [chloroplast] + 3 H+, proton [chloroplast] + 0.00481268 prot_G01697 [chloroplast] + 0.0162728 prot_G01708 [chloroplast] + 0.00463818 prot_G01715 [chloroplast] + 0.0328775 prot_G01716 [chloroplast] + 0.032 prot_G01736 [chloroplast] + 0.0149979 prot_P56759 [chloroplast] -> Adenosine 5-diphosphate [chloroplast] + Orthophosphate [chloroplast] + 4 H+, proton [thylakoidLumen]. ATPase (reversible) (EC 3.6.3.14), encoded by ATSah_0_CG10060 and ATSah_0_CG10160 and ATSah_0_CG10280 and ATSah_0_CG10730 and ATSah_0_CG11400 and AtCg00130.
- Adenosine 5-diphosphate [chloroplast] + Orthophosphate [chloroplast] + 4 H+, proton [thylakoidLumen] + 0.0162728 prot_G01638 [chloroplast] + 0.0328775 prot_G01660 [chloroplast] + 0.0320114 prot_G01710 [chloroplast] + 0.00463818 prot_G01715 [chloroplast] + 0.00481268 prot_G01720 [chloroplast] + 0.0149979 prot_P56759 [chloroplast] -> H2O, water [chloroplast] + Adenosine 5-triphosphate [chloroplast] + 3 H+, proton [chloroplast]. ATPase (EC 3.6.3.14), encoded by ATSah_0_CG10050 and ATSah_0_CG10170 and ATSah_0_CG10290 and ATSah_0_CG10720 and ATSah_0_CG11400 and AtCg00130.
- H2O, water [chloroplast] + Adenosine 5-triphosphate [chloroplast] + 3 H+, proton [chloroplast] + 0.0162728 prot_G01638 [chloroplast] + 0.0328775 prot_G01660 [chloroplast] + 0.0320114 prot_G01710 [chloroplast] + 0.00463818 prot_G01715 [chloroplast] + 0.00481268 prot_G01720 [chloroplast] + 0.0149979 prot_P56759 [chloroplast] -> Adenosine 5-diphosphate [chloroplast] + Orthophosphate [chloroplast] + 4 H+, proton [thylakoidLumen]. ATPase (reversible) (EC 3.6.3.14), encoded by ATSah_0_CG10050 and ATSah_0_CG10170 and ATSah_0_CG10290 and ATSah_0_CG10720 and ATSah_0_CG11400 and AtCg00130.
- Adenosine 5-diphosphate [chloroplast] + Orthophosphate [chloroplast] + 4 H+, proton [thylakoidLumen] + 0.0162728 prot_G01638 [chloroplast] + 0.0328775 prot_G01660 [chloroplast] + 0.00481268 prot_G01697 [chloroplast] + 0.00463818 prot_G01715 [chloroplast] + 0.032 prot_G01736 [chloroplast] + 0.0149979 prot_P56759 [chloroplast] -> H2O, water [chloroplast] + Adenosine 5-triphosphate [chloroplast] + 3 H+, proton [chloroplast]. ATPase (EC 3.6.3.14), encoded by ATSah_0_CG10050 and ATSah_0_CG10170 and ATSah_0_CG10280 and ATSah_0_CG10730 and ATSah_0_CG11400 and AtCg00130.
- H2O, water [chloroplast] + Adenosine 5-triphosphate [chloroplast] + 3 H+, proton [chloroplast] + 0.0162728 prot_G01638 [chloroplast] + 0.0328775 prot_G01660 [chloroplast] + 0.00481268 prot_G01697 [chloroplast] + 0.00463818 prot_G01715 [chloroplast] + 0.032 prot_G01736 [chloroplast] + 0.0149979 prot_P56759 [chloroplast] -> Adenosine 5-diphosphate [chloroplast] + Orthophosphate [chloroplast] + 4 H+, proton [thylakoidLumen]. ATPase (reversible) (EC 3.6.3.14), encoded by ATSah_0_CG10050 and ATSah_0_CG10170 and ATSah_0_CG10280 and ATSah_0_CG10730 and ATSah_0_CG11400 and AtCg00130.
- Adenosine 5-diphosphate [chloroplast] + Orthophosphate [chloroplast] + 4 H+, proton [thylakoidLumen] + 0.00481268 prot_G01586 [chloroplast] + 0.0328775 prot_G01660 [chloroplast] + 0.0162728 prot_G01708 [chloroplast] + 0.0320114 prot_G01710 [chloroplast] + 0.00463818 prot_G01715 [chloroplast] + 0.0149979 prot_P56759 [chloroplast] -> H2O, water [chloroplast] + Adenosine 5-triphosphate [chloroplast] + 3 H+, proton [chloroplast]. ATPase (EC 3.6.3.14), encoded by ATSah_0_CG10050 and ATSah_0_CG10060 and ATSah_0_CG10290 and ATSah_0_CG10800 and ATSah_0_CG11400 and AtCg00130.
- H2O, water [chloroplast] + Adenosine 5-triphosphate [chloroplast] + 3 H+, proton [chloroplast] + 0.00481268 prot_G01586 [chloroplast] + 0.0328775 prot_G01660 [chloroplast] + 0.0162728 prot_G01708 [chloroplast] + 0.0320114 prot_G01710 [chloroplast] + 0.00463818 prot_G01715 [chloroplast] + 0.0149979 prot_P56759 [chloroplast] -> Adenosine 5-diphosphate [chloroplast] + Orthophosphate [chloroplast] + 4 H+, proton [thylakoidLumen]. ATPase (reversible) (EC 3.6.3.14), encoded by ATSah_0_CG10050 and ATSah_0_CG10060 and ATSah_0_CG10290 and ATSah_0_CG10800 and ATSah_0_CG11400 and AtCg00130.
- Adenosine 5-diphosphate [chloroplast] + Orthophosphate [chloroplast] + 4 H+, proton [thylakoidLumen] + 0.0328775 prot_G01660 [chloroplast] + 0.032 prot_G01667 [chloroplast] + 0.00481268 prot_G01697 [chloroplast] + 0.0162728 prot_G01708 [chloroplast] + 0.00463818 prot_G01715 [chloroplast] + 0.0149979 prot_P56759 [chloroplast] -> H2O, water [chloroplast] + Adenosine 5-triphosphate [chloroplast] + 3 H+, proton [chloroplast]. ATPase (EC 3.6.3.14), encoded by ATSah_0_CG10050 and ATSah_0_CG10060 and ATSah_0_CG10280 and ATSah_0_CG10810 and ATSah_0_CG11400 and AtCg00130.
- H2O, water [chloroplast] + Adenosine 5-triphosphate [chloroplast] + 3 H+, proton [chloroplast] + 0.0328775 prot_G01660 [chloroplast] + 0.032 prot_G01667 [chloroplast] + 0.00481268 prot_G01697 [chloroplast] + 0.0162728 prot_G01708 [chloroplast] + 0.00463818 prot_G01715 [chloroplast] + 0.0149979 prot_P56759 [chloroplast] -> Adenosine 5-diphosphate [chloroplast] + Orthophosphate [chloroplast] + 4 H+, proton [thylakoidLumen]. ATPase (reversible) (EC 3.6.3.14), encoded by ATSah_0_CG10050 and ATSah_0_CG10060 and ATSah_0_CG10280 and ATSah_0_CG10810 and ATSah_0_CG11400 and AtCg00130.
- Adenosine 5-diphosphate [chloroplast] + Orthophosphate [chloroplast] + 4 H+, proton [thylakoidLumen] + 0.00481268 prot_G01697 [chloroplast] + 0.0320114 prot_G01710 [chloroplast] + 0.00463818 prot_G01715 [chloroplast] + 0.0328775 prot_G01716 [chloroplast] + 0.0162728 prot_G01735 [chloroplast] + 0.0149979 prot_P56759 [chloroplast] -> H2O, water [chloroplast] + Adenosine 5-triphosphate [chloroplast] + 3 H+, proton [chloroplast]. ATPase (EC 3.6.3.14), encoded by ATSah_0_CG10160 and ATSah_0_CG10280 and ATSah_0_CG10290 and ATSah_0_CG10440 and ATSah_0_CG11400 and AtCg00130.
- H2O, water [chloroplast] + Adenosine 5-triphosphate [chloroplast] + 3 H+, proton [chloroplast] + 0.00481268 prot_G01697 [chloroplast] + 0.0320114 prot_G01710 [chloroplast] + 0.00463818 prot_G01715 [chloroplast] + 0.0328775 prot_G01716 [chloroplast] + 0.0162728 prot_G01735 [chloroplast] + 0.0149979 prot_P56759 [chloroplast] -> Adenosine 5-diphosphate [chloroplast] + Orthophosphate [chloroplast] + 4 H+, proton [thylakoidLumen]. ATPase (reversible) (EC 3.6.3.14), encoded by ATSah_0_CG10160 and ATSah_0_CG10280 and ATSah_0_CG10290 and ATSah_0_CG10440 and ATSah_0_CG11400 and AtCg00130.
- Adenosine 5-diphosphate [chloroplast] + Orthophosphate [chloroplast] + 4 H+, proton [thylakoidLumen] + 0.0162728 prot_G01655 [chloroplast] + 0.0328775 prot_G01660 [chloroplast] + 0.00481268 prot_G01697 [chloroplast] + 0.0320114 prot_G01710 [chloroplast] + 0.00463818 prot_G01715 [chloroplast] + 0.0149979 prot_P56759 [chloroplast] -> H2O, water [chloroplast] + Adenosine 5-triphosphate [chloroplast] + 3 H+, proton [chloroplast]. ATPase (EC 3.6.3.14), encoded by ATSah_0_CG10050 and ATSah_0_CG10280 and ATSah_0_CG10290 and ATSah_0_CG10520 and ATSah_0_CG11400 and AtCg00130.
- H2O, water [chloroplast] + Adenosine 5-triphosphate [chloroplast] + 3 H+, proton [chloroplast] + 0.0162728 prot_G01655 [chloroplast] + 0.0328775 prot_G01660 [chloroplast] + 0.00481268 prot_G01697 [chloroplast] + 0.0320114 prot_G01710 [chloroplast] + 0.00463818 prot_G01715 [chloroplast] + 0.0149979 prot_P56759 [chloroplast] -> Adenosine 5-diphosphate [chloroplast] + Orthophosphate [chloroplast] + 4 H+, proton [thylakoidLumen]. ATPase (reversible) (EC 3.6.3.14), encoded by ATSah_0_CG10050 and ATSah_0_CG10280 and ATSah_0_CG10290 and ATSah_0_CG10520 and ATSah_0_CG11400 and AtCg00130.
- Adenosine 5-diphosphate [chloroplast] + Orthophosphate [chloroplast] + 4 H+, proton [thylakoidLumen] + 0.0328775 prot_G01576 [chloroplast] + 0.0162728 prot_G01638 [chloroplast] + 0.00481268 prot_G01697 [chloroplast] + 0.0320114 prot_G01710 [chloroplast] + 0.00463818 prot_G01715 [chloroplast] + 0.0149979 prot_P56759 [chloroplast] -> H2O, water [chloroplast] + Adenosine 5-triphosphate [chloroplast] + 3 H+, proton [chloroplast]. ATPase (EC 3.6.3.14), encoded by ATSah_0_CG10170 and ATSah_0_CG10280 and ATSah_0_CG10290 and ATSah_0_CG10390 and ATSah_0_CG11400 and AtCg00130.
- H2O, water [chloroplast] + Adenosine 5-triphosphate [chloroplast] + 3 H+, proton [chloroplast] + 0.0328775 prot_G01576 [chloroplast] + 0.0162728 prot_G01638 [chloroplast] + 0.00481268 prot_G01697 [chloroplast] + 0.0320114 prot_G01710 [chloroplast] + 0.00463818 prot_G01715 [chloroplast] + 0.0149979 prot_P56759 [chloroplast] -> Adenosine 5-diphosphate [chloroplast] + Orthophosphate [chloroplast] + 4 H+, proton [thylakoidLumen]. ATPase (reversible) (EC 3.6.3.14), encoded by ATSah_0_CG10170 and ATSah_0_CG10280 and ATSah_0_CG10290 and ATSah_0_CG10390 and ATSah_0_CG11400 and AtCg00130.
- Adenosine 5-diphosphate [chloroplast] + Orthophosphate [chloroplast] + 4 H+, proton [thylakoidLumen] + 0.00481268 prot_G01697 [chloroplast] + 0.0320114 prot_G01710 [chloroplast] + 0.00463818 prot_G01715 [chloroplast] + 0.0328775 prot_G01716 [chloroplast] + 0.0162728 prot_G01727 [chloroplast] + 0.0149979 prot_P56759 [chloroplast] -> H2O, water [chloroplast] + Adenosine 5-triphosphate [chloroplast] + 3 H+, proton [chloroplast]. ATPase (EC 3.6.3.14), encoded by ATSah_0_CG10160 and ATSah_0_CG10280 and ATSah_0_CG10290 and ATSah_0_CG10400 and ATSah_0_CG11400 and AtCg00130.
- H2O, water [chloroplast] + Adenosine 5-triphosphate [chloroplast] + 3 H+, proton [chloroplast] + 0.00481268 prot_G01697 [chloroplast] + 0.0320114 prot_G01710 [chloroplast] + 0.00463818 prot_G01715 [chloroplast] + 0.0328775 prot_G01716 [chloroplast] + 0.0162728 prot_G01727 [chloroplast] + 0.0149979 prot_P56759 [chloroplast] -> Adenosine 5-diphosphate [chloroplast] + Orthophosphate [chloroplast] + 4 H+, proton [thylakoidLumen]. ATPase (reversible) (EC 3.6.3.14), encoded by ATSah_0_CG10160 and ATSah_0_CG10280 and ATSah_0_CG10290 and ATSah_0_CG10400 and ATSah_0_CG11400 and AtCg00130.
- Adenosine 5-diphosphate [chloroplast] + Orthophosphate [chloroplast] + 4 H+, proton [thylakoidLumen] + 0.0328775 prot_G01660 [chloroplast] + 0.0162728 prot_G01708 [chloroplast] + 0.0320114 prot_G01710 [chloroplast] + 0.00463818 prot_G01715 [chloroplast] + 0.00481268 prot_G01720 [chloroplast] + 0.0149979 prot_P56759 [chloroplast] -> H2O, water [chloroplast] + Adenosine 5-triphosphate [chloroplast] + 3 H+, proton [chloroplast]. ATPase (EC 3.6.3.14), encoded by ATSah_0_CG10050 and ATSah_0_CG10060 and ATSah_0_CG10290 and ATSah_0_CG10720 and ATSah_0_CG11400 and AtCg00130.
- H2O, water [chloroplast] + Adenosine 5-triphosphate [chloroplast] + 3 H+, proton [chloroplast] + 0.0328775 prot_G01660 [chloroplast] + 0.0162728 prot_G01708 [chloroplast] + 0.0320114 prot_G01710 [chloroplast] + 0.00463818 prot_G01715 [chloroplast] + 0.00481268 prot_G01720 [chloroplast] + 0.0149979 prot_P56759 [chloroplast] -> Adenosine 5-diphosphate [chloroplast] + Orthophosphate [chloroplast] + 4 H+, proton [thylakoidLumen]. ATPase (reversible) (EC 3.6.3.14), encoded by ATSah_0_CG10050 and ATSah_0_CG10060 and ATSah_0_CG10290 and ATSah_0_CG10720 and ATSah_0_CG11400 and AtCg00130.
- Adenosine 5-diphosphate [chloroplast] + Orthophosphate [chloroplast] + 4 H+, proton [thylakoidLumen] + 0.0328775 prot_G01636 [chloroplast] + 0.00463818 prot_G01715 [chloroplast] + 0.00481268 prot_G01720 [chloroplast] + 0.0162728 prot_G01727 [chloroplast] + 0.032 prot_G01736 [chloroplast] + 0.0149979 prot_P56759 [chloroplast] -> H2O, water [chloroplast] + Adenosine 5-triphosphate [chloroplast] + 3 H+, proton [chloroplast]. ATPase (EC 3.6.3.14), encoded by ATSah_0_CG10400 and ATSah_0_CG10720 and ATSah_0_CG10730 and ATSah_0_CG11400 and ATSah_0_CG11410 and AtCg00130.
- H2O, water [chloroplast] + Adenosine 5-triphosphate [chloroplast] + 3 H+, proton [chloroplast] + 0.0328775 prot_G01636 [chloroplast] + 0.00463818 prot_G01715 [chloroplast] + 0.00481268 prot_G01720 [chloroplast] + 0.0162728 prot_G01727 [chloroplast] + 0.032 prot_G01736 [chloroplast] + 0.0149979 prot_P56759 [chloroplast] -> Adenosine 5-diphosphate [chloroplast] + Orthophosphate [chloroplast] + 4 H+, proton [thylakoidLumen]. ATPase (reversible) (EC 3.6.3.14), encoded by ATSah_0_CG10400 and ATSah_0_CG10720 and ATSah_0_CG10730 and ATSah_0_CG11400 and ATSah_0_CG11410 and AtCg00130.
- Adenosine 5-diphosphate [chloroplast] + Orthophosphate [chloroplast] + 4 H+, proton [thylakoidLumen] + 0.0328775 prot_G01660 [chloroplast] + 0.00481268 prot_G01697 [chloroplast] + 0.0162728 prot_G01708 [chloroplast] + 0.00463818 prot_G01715 [chloroplast] + 0.032 prot_G01736 [chloroplast] + 0.0149979 prot_P56759 [chloroplast] -> H2O, water [chloroplast] + Adenosine 5-triphosphate [chloroplast] + 3 H+, proton [chloroplast]. ATPase (EC 3.6.3.14), encoded by ATSah_0_CG10050 and ATSah_0_CG10060 and ATSah_0_CG10280 and ATSah_0_CG10730 and ATSah_0_CG11400 and AtCg00130.
- H2O, water [chloroplast] + Adenosine 5-triphosphate [chloroplast] + 3 H+, proton [chloroplast] + 0.0328775 prot_G01660 [chloroplast] + 0.00481268 prot_G01697 [chloroplast] + 0.0162728 prot_G01708 [chloroplast] + 0.00463818 prot_G01715 [chloroplast] + 0.032 prot_G01736 [chloroplast] + 0.0149979 prot_P56759 [chloroplast] -> Adenosine 5-diphosphate [chloroplast] + Orthophosphate [chloroplast] + 4 H+, proton [thylakoidLumen]. ATPase (reversible) (EC 3.6.3.14), encoded by ATSah_0_CG10050 and ATSah_0_CG10060 and ATSah_0_CG10280 and ATSah_0_CG10730 and ATSah_0_CG11400 and AtCg00130.
- Adenosine 5-diphosphate [chloroplast] + Orthophosphate [chloroplast] + 4 H+, proton [thylakoidLumen] + 0.0162728 prot_G01638 [chloroplast] + 0.0328775 prot_G01682 [chloroplast] + 0.00481268 prot_G01697 [chloroplast] + 0.0320114 prot_G01710 [chloroplast] + 0.00463818 prot_G01715 [chloroplast] + 0.0149979 prot_P56759 [chloroplast] -> H2O, water [chloroplast] + Adenosine 5-triphosphate [chloroplast] + 3 H+, proton [chloroplast]. ATPase (EC 3.6.3.14), encoded by ATSah_0_CG10170 and ATSah_0_CG10280 and ATSah_0_CG10290 and ATSah_0_CG10350 and ATSah_0_CG11400 and AtCg00130.
- H2O, water [chloroplast] + Adenosine 5-triphosphate [chloroplast] + 3 H+, proton [chloroplast] + 0.0162728 prot_G01638 [chloroplast] + 0.0328775 prot_G01682 [chloroplast] + 0.00481268 prot_G01697 [chloroplast] + 0.0320114 prot_G01710 [chloroplast] + 0.00463818 prot_G01715 [chloroplast] + 0.0149979 prot_P56759 [chloroplast] -> Adenosine 5-diphosphate [chloroplast] + Orthophosphate [chloroplast] + 4 H+, proton [thylakoidLumen]. ATPase (reversible) (EC 3.6.3.14), encoded by ATSah_0_CG10170 and ATSah_0_CG10280 and ATSah_0_CG10290 and ATSah_0_CG10350 and ATSah_0_CG11400 and AtCg00130.
- Adenosine 5-diphosphate [chloroplast] + Orthophosphate [chloroplast] + 4 H+, proton [thylakoidLumen] + 0.0328775 prot_G01660 [chloroplast] + 0.00481268 prot_G01697 [chloroplast] + 0.0320114 prot_G01710 [chloroplast] + 0.00463818 prot_G01715 [chloroplast] + 0.0162728 prot_G01735 [chloroplast] + 0.0149979 prot_P56759 [chloroplast] -> H2O, water [chloroplast] + Adenosine 5-triphosphate [chloroplast] + 3 H+, proton [chloroplast]. ATPase (EC 3.6.3.14), encoded by ATSah_0_CG10050 and ATSah_0_CG10280 and ATSah_0_CG10290 and ATSah_0_CG10440 and ATSah_0_CG11400 and AtCg00130.
- H2O, water [chloroplast] + Adenosine 5-triphosphate [chloroplast] + 3 H+, proton [chloroplast] + 0.0328775 prot_G01660 [chloroplast] + 0.00481268 prot_G01697 [chloroplast] + 0.0320114 prot_G01710 [chloroplast] + 0.00463818 prot_G01715 [chloroplast] + 0.0162728 prot_G01735 [chloroplast] + 0.0149979 prot_P56759 [chloroplast] -> Adenosine 5-diphosphate [chloroplast] + Orthophosphate [chloroplast] + 4 H+, proton [thylakoidLumen]. ATPase (reversible) (EC 3.6.3.14), encoded by ATSah_0_CG10050 and ATSah_0_CG10280 and ATSah_0_CG10290 and ATSah_0_CG10440 and ATSah_0_CG11400 and AtCg00130.
- Adenosine 5-diphosphate [chloroplast] + Orthophosphate [chloroplast] + 4 H+, proton [thylakoidLumen] + 0.0328775 prot_G01576 [chloroplast] + 0.00481268 prot_G01697 [chloroplast] + 0.0162728 prot_G01708 [chloroplast] + 0.0320114 prot_G01710 [chloroplast] + 0.00463818 prot_G01715 [chloroplast] + 0.0149979 prot_P56759 [chloroplast] -> H2O, water [chloroplast] + Adenosine 5-triphosphate [chloroplast] + 3 H+, proton [chloroplast]. ATPase (EC 3.6.3.14), encoded by ATSah_0_CG10060 and ATSah_0_CG10280 and ATSah_0_CG10290 and ATSah_0_CG10390 and ATSah_0_CG11400 and AtCg00130.
- H2O, water [chloroplast] + Adenosine 5-triphosphate [chloroplast] + 3 H+, proton [chloroplast] + 0.0328775 prot_G01576 [chloroplast] + 0.00481268 prot_G01697 [chloroplast] + 0.0162728 prot_G01708 [chloroplast] + 0.0320114 prot_G01710 [chloroplast] + 0.00463818 prot_G01715 [chloroplast] + 0.0149979 prot_P56759 [chloroplast] -> Adenosine 5-diphosphate [chloroplast] + Orthophosphate [chloroplast] + 4 H+, proton [thylakoidLumen]. ATPase (reversible) (EC 3.6.3.14), encoded by ATSah_0_CG10060 and ATSah_0_CG10280 and ATSah_0_CG10290 and ATSah_0_CG10390 and ATSah_0_CG11400 and AtCg00130.
- Adenosine 5-diphosphate [chloroplast] + Orthophosphate [chloroplast] + 4 H+, proton [thylakoidLumen] + 0.0328775 prot_G01660 [chloroplast] + 0.00481268 prot_G01697 [chloroplast] + 0.0320114 prot_G01710 [chloroplast] + 0.00463818 prot_G01715 [chloroplast] + 0.0162728 prot_G01727 [chloroplast] + 0.0149979 prot_P56759 [chloroplast] -> H2O, water [chloroplast] + Adenosine 5-triphosphate [chloroplast] + 3 H+, proton [chloroplast]. ATPase (EC 3.6.3.14), encoded by ATSah_0_CG10050 and ATSah_0_CG10280 and ATSah_0_CG10290 and ATSah_0_CG10400 and ATSah_0_CG11400 and AtCg00130.
- H2O, water [chloroplast] + Adenosine 5-triphosphate [chloroplast] + 3 H+, proton [chloroplast] + 0.0328775 prot_G01660 [chloroplast] + 0.00481268 prot_G01697 [chloroplast] + 0.0320114 prot_G01710 [chloroplast] + 0.00463818 prot_G01715 [chloroplast] + 0.0162728 prot_G01727 [chloroplast] + 0.0149979 prot_P56759 [chloroplast] -> Adenosine 5-diphosphate [chloroplast] + Orthophosphate [chloroplast] + 4 H+, proton [thylakoidLumen]. ATPase (reversible) (EC 3.6.3.14), encoded by ATSah_0_CG10050 and ATSah_0_CG10280 and ATSah_0_CG10290 and ATSah_0_CG10400 and ATSah_0_CG11400 and AtCg00130.
- Adenosine 5-diphosphate [chloroplast] + Orthophosphate [chloroplast] + 4 H+, proton [thylakoidLumen] + 0.0328775 prot_G01682 [chloroplast] + 0.00481268 prot_G01697 [chloroplast] + 0.0162728 prot_G01708 [chloroplast] + 0.0320114 prot_G01710 [chloroplast] + 0.00463818 prot_G01715 [chloroplast] + 0.0149979 prot_P56759 [chloroplast] -> H2O, water [chloroplast] + Adenosine 5-triphosphate [chloroplast] + 3 H+, proton [chloroplast]. ATPase (EC 3.6.3.14), encoded by ATSah_0_CG10060 and ATSah_0_CG10280 and ATSah_0_CG10290 and ATSah_0_CG10350 and ATSah_0_CG11400 and AtCg00130.
- H2O, water [chloroplast] + Adenosine 5-triphosphate [chloroplast] + 3 H+, proton [chloroplast] + 0.0328775 prot_G01682 [chloroplast] + 0.00481268 prot_G01697 [chloroplast] + 0.0162728 prot_G01708 [chloroplast] + 0.0320114 prot_G01710 [chloroplast] + 0.00463818 prot_G01715 [chloroplast] + 0.0149979 prot_P56759 [chloroplast] -> Adenosine 5-diphosphate [chloroplast] + Orthophosphate [chloroplast] + 4 H+, proton [thylakoidLumen]. ATPase (reversible) (EC 3.6.3.14), encoded by ATSah_0_CG10060 and ATSah_0_CG10280 and ATSah_0_CG10290 and ATSah_0_CG10350 and ATSah_0_CG11400 and AtCg00130.
- Adenosine 5-diphosphate [chloroplast] + Orthophosphate [chloroplast] + 4 H+, proton [thylakoidLumen] + 0.0162728 prot_G01638 [chloroplast] + 0.00481268 prot_G01697 [chloroplast] + 0.0320114 prot_G01710 [chloroplast] + 0.00463818 prot_G01715 [chloroplast] + 0.0328775 prot_G01716 [chloroplast] + 0.0149979 prot_P56759 [chloroplast] -> H2O, water [chloroplast] + Adenosine 5-triphosphate [chloroplast] + 3 H+, proton [chloroplast]. ATPase (EC 3.6.3.14), encoded by ATSah_0_CG10160 and ATSah_0_CG10170 and ATSah_0_CG10280 and ATSah_0_CG10290 and ATSah_0_CG11400 and AtCg00130.
- H2O, water [chloroplast] + Adenosine 5-triphosphate [chloroplast] + 3 H+, proton [chloroplast] + 0.0162728 prot_G01638 [chloroplast] + 0.00481268 prot_G01697 [chloroplast] + 0.0320114 prot_G01710 [chloroplast] + 0.00463818 prot_G01715 [chloroplast] + 0.0328775 prot_G01716 [chloroplast] + 0.0149979 prot_P56759 [chloroplast] -> Adenosine 5-diphosphate [chloroplast] + Orthophosphate [chloroplast] + 4 H+, proton [thylakoidLumen]. ATPase (reversible) (EC 3.6.3.14), encoded by ATSah_0_CG10160 and ATSah_0_CG10170 and ATSah_0_CG10280 and ATSah_0_CG10290 and ATSah_0_CG11400 and AtCg00130.
- Adenosine 5-diphosphate [chloroplast] + Orthophosphate [chloroplast] + 4 H+, proton [thylakoidLumen] + 0.00481268 prot_G01697 [chloroplast] + 0.0162728 prot_G01708 [chloroplast] + 0.0320114 prot_G01710 [chloroplast] + 0.00463818 prot_G01715 [chloroplast] + 0.0328775 prot_G01716 [chloroplast] + 0.0149979 prot_P56759 [chloroplast] -> H2O, water [chloroplast] + Adenosine 5-triphosphate [chloroplast] + 3 H+, proton [chloroplast]. ATPase (EC 3.6.3.14), encoded by ATSah_0_CG10060 and ATSah_0_CG10160 and ATSah_0_CG10280 and ATSah_0_CG10290 and ATSah_0_CG11400 and AtCg00130.
- H2O, water [chloroplast] + Adenosine 5-triphosphate [chloroplast] + 3 H+, proton [chloroplast] + 0.00481268 prot_G01697 [chloroplast] + 0.0162728 prot_G01708 [chloroplast] + 0.0320114 prot_G01710 [chloroplast] + 0.00463818 prot_G01715 [chloroplast] + 0.0328775 prot_G01716 [chloroplast] + 0.0149979 prot_P56759 [chloroplast] -> Adenosine 5-diphosphate [chloroplast] + Orthophosphate [chloroplast] + 4 H+, proton [thylakoidLumen]. ATPase (reversible) (EC 3.6.3.14), encoded by ATSah_0_CG10060 and ATSah_0_CG10160 and ATSah_0_CG10280 and ATSah_0_CG10290 and ATSah_0_CG11400 and AtCg00130.
- Adenosine 5-diphosphate [chloroplast] + Orthophosphate [chloroplast] + 4 H+, proton [thylakoidLumen] + 0.0162728 prot_G01638 [chloroplast] + 0.0328775 prot_G01660 [chloroplast] + 0.00481268 prot_G01697 [chloroplast] + 0.0320114 prot_G01710 [chloroplast] + 0.00463818 prot_G01715 [chloroplast] + 0.0149979 prot_P56759 [chloroplast] -> H2O, water [chloroplast] + Adenosine 5-triphosphate [chloroplast] + 3 H+, proton [chloroplast]. ATPase (EC 3.6.3.14), encoded by ATSah_0_CG10050 and ATSah_0_CG10170 and ATSah_0_CG10280 and ATSah_0_CG10290 and ATSah_0_CG11400 and AtCg00130.
- H2O, water [chloroplast] + Adenosine 5-triphosphate [chloroplast] + 3 H+, proton [chloroplast] + 0.0162728 prot_G01638 [chloroplast] + 0.0328775 prot_G01660 [chloroplast] + 0.00481268 prot_G01697 [chloroplast] + 0.0320114 prot_G01710 [chloroplast] + 0.00463818 prot_G01715 [chloroplast] + 0.0149979 prot_P56759 [chloroplast] -> Adenosine 5-diphosphate [chloroplast] + Orthophosphate [chloroplast] + 4 H+, proton [thylakoidLumen]. ATPase (reversible) (EC 3.6.3.14), encoded by ATSah_0_CG10050 and ATSah_0_CG10170 and ATSah_0_CG10280 and ATSah_0_CG10290 and ATSah_0_CG11400 and AtCg00130.
- Adenosine 5-diphosphate [chloroplast] + Orthophosphate [chloroplast] + 4 H+, proton [thylakoidLumen] + 0.0328775 prot_G01660 [chloroplast] + 0.00481268 prot_G01697 [chloroplast] + 0.0162728 prot_G01708 [chloroplast] + 0.0320114 prot_G01710 [chloroplast] + 0.00463818 prot_G01715 [chloroplast] + 0.0149979 prot_P56759 [chloroplast] -> H2O, water [chloroplast] + Adenosine 5-triphosphate [chloroplast] + 3 H+, proton [chloroplast]. ATPase (EC 3.6.3.14), encoded by ATSah_0_CG10050 and ATSah_0_CG10060 and ATSah_0_CG10280 and ATSah_0_CG10290 and ATSah_0_CG11400 and AtCg00130.
- H2O, water [chloroplast] + Adenosine 5-triphosphate [chloroplast] + 3 H+, proton [chloroplast] + 0.0328775 prot_G01660 [chloroplast] + 0.00481268 prot_G01697 [chloroplast] + 0.0162728 prot_G01708 [chloroplast] + 0.0320114 prot_G01710 [chloroplast] + 0.00463818 prot_G01715 [chloroplast] + 0.0149979 prot_P56759 [chloroplast] -> Adenosine 5-diphosphate [chloroplast] + Orthophosphate [chloroplast] + 4 H+, proton [thylakoidLumen]. ATPase (reversible) (EC 3.6.3.14), encoded by ATSah_0_CG10050 and ATSah_0_CG10060 and ATSah_0_CG10280 and ATSah_0_CG10290 and ATSah_0_CG11400 and AtCg00130.
- Adenosine 5-diphosphate [chloroplast] + Orthophosphate [chloroplast] + 4 H+, proton [thylakoidLumen] + 0.0328775 prot_G01576 [chloroplast] + 0.0162728 prot_G01585 [chloroplast] + 0.00463818 prot_G01715 [chloroplast] + 0.00481268 prot_G01720 [chloroplast] + 0.032 prot_G01736 [chloroplast] + 0.0149979 prot_P56759 [chloroplast] -> H2O, water [chloroplast] + Adenosine 5-triphosphate [chloroplast] + 3 H+, proton [chloroplast]. ATPase (EC 3.6.3.14), encoded by ATSah_0_CG10390 and ATSah_0_CG10720 and ATSah_0_CG10730 and ATSah_0_CG11390 and ATSah_0_CG11400 and AtCg00130.
- H2O, water [chloroplast] + Adenosine 5-triphosphate [chloroplast] + 3 H+, proton [chloroplast] + 0.0328775 prot_G01576 [chloroplast] + 0.0162728 prot_G01585 [chloroplast] + 0.00463818 prot_G01715 [chloroplast] + 0.00481268 prot_G01720 [chloroplast] + 0.032 prot_G01736 [chloroplast] + 0.0149979 prot_P56759 [chloroplast] -> Adenosine 5-diphosphate [chloroplast] + Orthophosphate [chloroplast] + 4 H+, proton [thylakoidLumen]. ATPase (reversible) (EC 3.6.3.14), encoded by ATSah_0_CG10390 and ATSah_0_CG10720 and ATSah_0_CG10730 and ATSah_0_CG11390 and ATSah_0_CG11400 and AtCg00130.
- Adenosine 5-diphosphate [chloroplast] + Orthophosphate [chloroplast] + 4 H+, proton [thylakoidLumen] + 0.0162728 prot_G01585 [chloroplast] + 0.00481268 prot_G01586 [chloroplast] + 0.0328775 prot_G01636 [chloroplast] + 0.032 prot_G01667 [chloroplast] + 0.00463818 prot_G01715 [chloroplast] + 0.0149979 prot_P56759 [chloroplast] -> H2O, water [chloroplast] + Adenosine 5-triphosphate [chloroplast] + 3 H+, proton [chloroplast]. ATPase (EC 3.6.3.14), encoded by ATSah_0_CG10800 and ATSah_0_CG10810 and ATSah_0_CG11390 and ATSah_0_CG11400 and ATSah_0_CG11410 and AtCg00130.
- H2O, water [chloroplast] + Adenosine 5-triphosphate [chloroplast] + 3 H+, proton [chloroplast] + 0.0162728 prot_G01585 [chloroplast] + 0.00481268 prot_G01586 [chloroplast] + 0.0328775 prot_G01636 [chloroplast] + 0.032 prot_G01667 [chloroplast] + 0.00463818 prot_G01715 [chloroplast] + 0.0149979 prot_P56759 [chloroplast] -> Adenosine 5-diphosphate [chloroplast] + Orthophosphate [chloroplast] + 4 H+, proton [thylakoidLumen]. ATPase (reversible) (EC 3.6.3.14), encoded by ATSah_0_CG10800 and ATSah_0_CG10810 and ATSah_0_CG11390 and ATSah_0_CG11400 and ATSah_0_CG11410 and AtCg00130.
- Adenosine 5-diphosphate [chloroplast] + Orthophosphate [chloroplast] + 4 H+, proton [thylakoidLumen] + 0.0162728 prot_G01585 [chloroplast] + 0.0328775 prot_G01682 [chloroplast] + 0.00463818 prot_G01715 [chloroplast] + 0.00481268 prot_G01720 [chloroplast] + 0.032 prot_G01736 [chloroplast] + 0.0149979 prot_P56759 [chloroplast] -> H2O, water [chloroplast] + Adenosine 5-triphosphate [chloroplast] + 3 H+, proton [chloroplast]. ATPase (EC 3.6.3.14), encoded by ATSah_0_CG10350 and ATSah_0_CG10720 and ATSah_0_CG10730 and ATSah_0_CG11390 and ATSah_0_CG11400 and AtCg00130.
- H2O, water [chloroplast] + Adenosine 5-triphosphate [chloroplast] + 3 H+, proton [chloroplast] + 0.0162728 prot_G01585 [chloroplast] + 0.0328775 prot_G01682 [chloroplast] + 0.00463818 prot_G01715 [chloroplast] + 0.00481268 prot_G01720 [chloroplast] + 0.032 prot_G01736 [chloroplast] + 0.0149979 prot_P56759 [chloroplast] -> Adenosine 5-diphosphate [chloroplast] + Orthophosphate [chloroplast] + 4 H+, proton [thylakoidLumen]. ATPase (reversible) (EC 3.6.3.14), encoded by ATSah_0_CG10350 and ATSah_0_CG10720 and ATSah_0_CG10730 and ATSah_0_CG11390 and ATSah_0_CG11400 and AtCg00130.
- Adenosine 5-diphosphate [chloroplast] + Orthophosphate [chloroplast] + 4 H+, proton [thylakoidLumen] + 0.00481268 prot_G01586 [chloroplast] + 0.0328775 prot_G01636 [chloroplast] + 0.0162728 prot_G01638 [chloroplast] + 0.032 prot_G01667 [chloroplast] + 0.00463818 prot_G01715 [chloroplast] + 0.0149979 prot_P56759 [chloroplast] -> H2O, water [chloroplast] + Adenosine 5-triphosphate [chloroplast] + 3 H+, proton [chloroplast]. ATPase (EC 3.6.3.14), encoded by ATSah_0_CG10170 and ATSah_0_CG10800 and ATSah_0_CG10810 and ATSah_0_CG11400 and ATSah_0_CG11410 and AtCg00130.
- H2O, water [chloroplast] + Adenosine 5-triphosphate [chloroplast] + 3 H+, proton [chloroplast] + 0.00481268 prot_G01586 [chloroplast] + 0.0328775 prot_G01636 [chloroplast] + 0.0162728 prot_G01638 [chloroplast] + 0.032 prot_G01667 [chloroplast] + 0.00463818 prot_G01715 [chloroplast] + 0.0149979 prot_P56759 [chloroplast] -> Adenosine 5-diphosphate [chloroplast] + Orthophosphate [chloroplast] + 4 H+, proton [thylakoidLumen]. ATPase (reversible) (EC 3.6.3.14), encoded by ATSah_0_CG10170 and ATSah_0_CG10800 and ATSah_0_CG10810 and ATSah_0_CG11400 and ATSah_0_CG11410 and AtCg00130.
- Adenosine 5-diphosphate [chloroplast] + Orthophosphate [chloroplast] + 4 H+, proton [thylakoidLumen] + 0.0162728 prot_G01585 [chloroplast] + 0.0328775 prot_G01636 [chloroplast] + 0.00463818 prot_G01715 [chloroplast] + 0.00481268 prot_G01720 [chloroplast] + 0.032 prot_G01736 [chloroplast] + 0.0149979 prot_P56759 [chloroplast] -> H2O, water [chloroplast] + Adenosine 5-triphosphate [chloroplast] + 3 H+, proton [chloroplast]. ATPase (EC 3.6.3.14), encoded by ATSah_0_CG10720 and ATSah_0_CG10730 and ATSah_0_CG11390 and ATSah_0_CG11400 and ATSah_0_CG11410 and AtCg00130.
- H2O, water [chloroplast] + Adenosine 5-triphosphate [chloroplast] + 3 H+, proton [chloroplast] + 0.0162728 prot_G01585 [chloroplast] + 0.0328775 prot_G01636 [chloroplast] + 0.00463818 prot_G01715 [chloroplast] + 0.00481268 prot_G01720 [chloroplast] + 0.032 prot_G01736 [chloroplast] + 0.0149979 prot_P56759 [chloroplast] -> Adenosine 5-diphosphate [chloroplast] + Orthophosphate [chloroplast] + 4 H+, proton [thylakoidLumen]. ATPase (reversible) (EC 3.6.3.14), encoded by ATSah_0_CG10720 and ATSah_0_CG10730 and ATSah_0_CG11390 and ATSah_0_CG11400 and ATSah_0_CG11410 and AtCg00130.
- Adenosine 5-diphosphate [chloroplast] + Orthophosphate [chloroplast] + 4 H+, proton [thylakoidLumen] + 0.0162728 prot_G01585 [chloroplast] + 0.00481268 prot_G01586 [chloroplast] + 0.032 prot_G01667 [chloroplast] + 0.00463818 prot_G01715 [chloroplast] + 0.0328775 prot_G01716 [chloroplast] + 0.0149979 prot_P56759 [chloroplast] -> H2O, water [chloroplast] + Adenosine 5-triphosphate [chloroplast] + 3 H+, proton [chloroplast]. ATPase (EC 3.6.3.14), encoded by ATSah_0_CG10160 and ATSah_0_CG10800 and ATSah_0_CG10810 and ATSah_0_CG11390 and ATSah_0_CG11400 and AtCg00130.
- H2O, water [chloroplast] + Adenosine 5-triphosphate [chloroplast] + 3 H+, proton [chloroplast] + 0.0162728 prot_G01585 [chloroplast] + 0.00481268 prot_G01586 [chloroplast] + 0.032 prot_G01667 [chloroplast] + 0.00463818 prot_G01715 [chloroplast] + 0.0328775 prot_G01716 [chloroplast] + 0.0149979 prot_P56759 [chloroplast] -> Adenosine 5-diphosphate [chloroplast] + Orthophosphate [chloroplast] + 4 H+, proton [thylakoidLumen]. ATPase (reversible) (EC 3.6.3.14), encoded by ATSah_0_CG10160 and ATSah_0_CG10800 and ATSah_0_CG10810 and ATSah_0_CG11390 and ATSah_0_CG11400 and AtCg00130.